One subsystem of Path2Models BMID000000142828, a genome-scale metabolic model of Propionibacterium acnes 266: 9 reactions and 5 genes.
The model assigns no subsystems; reactions are grouped by the KEGG pathway of their KEGG reaction, so a group may be only a fragment of its pathway. Arrows are two-way because the pipeline did not curate directions.

1. ATP:FMN adenylyltransferase, EC 2.7.7.2
   H(+) + ATP + flavin mononucleotide <=> diphosphate(3-) + FAD  (intracellular)
   Genes: PAZ_c15610

2. GTP 7,8-8,9-dihydrolase (diphosphate-forming), EC 3.5.4.25
   3 H2O + GTP <=> 2 H(+) + diphosphate(3-) + formate + 2,5-diamino-4-hydroxy-6-(5-phosphonatoribosylamino)pyrimidine(3-)  (intracellular)
   Genes: PAZ_c18240

3. 2,5-Diamino-6-hydroxy-4-(5-phosphoribosylamino)-pyrimidine 2-aminohydrolase, EC 3.5.4.26
   H(+) + H2O + 2,5-diamino-4-hydroxy-6-(5-phosphonatoribosylamino)pyrimidine(3-) <=> NH4(+) + 5-amino-6-(5-phospho-D-ribosylamino)uracil  (intracellular)
   Genes: PAZ_c18260

4. 5-amino-6-(5-phosphoribitylamino)uracil:NADP+ 1'-oxidoreductase, EC 1.1.1.193
   H(+) + 5-amino-6-(5-phospho-D-ribosylamino)uracil + NADPH <=> 5-amino-6-(5-phospho-D-ribitylamino)uracil + NADP(+)  (intracellular)
   Genes: PAZ_c18260

5. D-ribulose 5-phosphate formate-lyase (L-3,4-dihydroxybutan-2-one 4-phosphate-forming), EC 4.1.99.12
   H(+) + 1-deoxy-L-glycero-tetrulose 4-phosphate + formate <=> D-ribulose 5-phosphate(2-)  (intracellular)
   Genes: PAZ_c18240

6. ATP:riboflavin 5'-phosphotransferase, EC 2.7.1.26
   H(+) + flavin mononucleotide + ADP <=> riboflavin + ATP  (intracellular)
   Genes: PAZ_c15610

7. 6,7-Dimethyl-8-(1-D-ribityl)lumazine:6,7-dimethyl-8-(1-D-ribityl)lumazine 2,3-butanediyltransferase, EC 2.5.1.9
   H(+) + riboflavin + 5-amino-6-(D-ribitylamino)uracil <=> H(+) + 2 6,7-dimethyl-8-(1-D-ribityl)lumazine  (intracellular)
   Genes: PAZ_c18250

8. 5-amino-6-(D-ribitylamino)uracil butanedionetransferase, EC 2.5.1.78, 2.5.1.9
   H(+) + 6,7-dimethyl-8-(1-D-ribityl)lumazine + 2 H2O + phosphate <=> H(+) + 1-deoxy-L-glycero-tetrulose 4-phosphate + 5-amino-6-(D-ribitylamino)uracil  (intracellular)
   Genes: PAZ_c18230

9. CTP:riboflavin 5'-phosphotransferase, EC 2.7.1.161
   H(+) + CDP + flavin mononucleotide <=> riboflavin + CTP(3-)  (intracellular)
   Genes: PAZ_c15610

Subsystem: Riboflavin metabolism